De Novo Triacylglycerol Biosynthesis TG(15:0/20:1(11Z)/22:0) (SMP0017204, PW018079)

Organism: Homo sapiens
Category: Metabolic

Summary
A triglyceride (TG, triacylglycerol, TAG, or triacylglyceride) is an ester derived from glycerol and three fatty acids. Triglycerides are the main constituents of body fat in humans and other animals, as well as vegetable fat. They are also present in the blood to enable the bidirectional transference of adipose fat and blood glucose from the liver, and are a major component of human skin oils. (Wikipedia) De novo biosynthesis of triglycerides is also known as the phosphatidic acid pathway, and it is mainly associated with the liver and adipose tissue. All membrane-localized enzymes are coloured dark green in the image. First, dihydroxyacetone phosphate (or glycerone phosphate) from glycolysis is used by the cytosolic enzyme glycerol-3-phosphate dehydrogenase [NAD(+)] to synthesize sn-glycerol 3-phosphate. Second, the mitochondrial outer membrane enzyme glycerol-3-phosphate acyltransferase esterifies an acyl-group to the sn-1 position of sn-glycerol 3-phosphate to form 1-acyl-sn-glycerol 3-phosphate (lysophosphatidic acid or LPA). The next three steps are localized to the endoplasmic reticulum membrane. The enzyme 1-acyl-sn-glycerol-3-phosphate acyltransferase converts LPA into phosphatidic acid (1,2-diacyl-sn-glycerol 3-phosphate) by esterifying an acyl-group to the sn-2 position of the glycerol backbone. Next, magnesium-dependent phosphatidate phosphatase catalyzes the conversion of phosphatidic acid into diacylglycerol. Last, the enzyme diacylglycerol O-acyltransferase synthesizes triacylglycerol from diacylglycerol and a fatty acyl-CoA.

Reactions and transport
1. NADH + Dihydroxyacetone phosphate + Hydrogen Ion => NAD + Glycerol 3-phosphate; enzyme: Glycerol-3-phosphate dehydrogenase [NAD(+)], cytoplasmic (GPD1)
2. Pentadecanoyl-CoA + Glycerol 3-phosphate => Coenzyme A + LPA(15:0/0:0); enzyme: Glycerol-3-phosphate acyltransferase 1, mitochondrial (GPAM)
3. Gondoyl-CoA + LPA(15:0/0:0) => Coenzyme A + PA(15:0/20:1(11Z)); enzyme: 1-acyl-sn-glycerol-3-phosphate acyltransferase alpha (AGPAT1)
4. Water + PA(15:0/20:1(11Z)) => DG(15:0/20:1(11Z)/0:0) + Phosphate; enzyme: Phosphatidate phosphatase LPIN1 (LPIN1)
5. DG(15:0/20:1(11Z)/0:0) + Docosanoyl-CoA => Coenzyme A + TG(15:0/20:1(11Z)/22:0); enzyme: Diacylglycerol O-acyltransferase 1 (DGAT1)

Linked pathways
Glycolysis via Dihydroxyacetone phosphate

Proteins
Glycerol-3-phosphate acyltransferase 1, mitochondrial (GPAM, Q9HCL2); Glycerol-3-phosphate dehydrogenase [NAD(+)], cytoplasmic (GPD1, P21695); 1-acyl-sn-glycerol-3-phosphate acyltransferase alpha (AGPAT1, Q99943); Diacylglycerol O-acyltransferase 1 (DGAT1, O75907); Phosphatidate phosphatase LPIN1 (LPIN1, Q14693)

Metabolites
Coenzyme A; DG(15:0/20:1(11Z)/0:0); Dihydroxyacetone phosphate; Docosanoyl-CoA; Glycerol 3-phosphate; Gondoyl-CoA; Hydrogen Ion; LPA(15:0/0:0); NAD; NADH; PA(15:0/20:1(11Z)); Pentadecanoyl-CoA; Phosphate; TG(15:0/20:1(11Z)/22:0); Water

References
PMID 18238778, PMID 21873652, PMID 16214399, PMID 8944226, PMID 24549054, PMID 7772607, PMID 14702039, PMID 17974005